Lyngbya_aestuarii_BL_J01_net_KBase_model (jackmeersman/ComputationalBiologyResearch): Taurine and hypotaurine metabolism
Organism: Lyngbya aestuarii
3 reactions and 6 genes.
The model file names no subsystems; reactions are grouped by the subsystem or pathway that their identifiers have in BiGG, VMH, KEGG or MetaCyc, so a group may be only a fragment of its pathway.

1. ATP:acetate phosphotransferase, EC 2.7.2.1, 2.7.2.15
   ATP + Acetate <=> ADP + Acetylphosphate  (cytosol_0)
   Genes: kb|g.210635.CDS.4551

2. acetyl CoA phosphate acetyltransferase, EC 2.3.1.8
   Phosphate + Acetyl-CoA <=> CoA + Acetylphosphate  (cytosol_0)
   Genes: kb|g.210635.CDS.5106

3. L-arginine:taurine amidinotransferase, EC 2.1.4.1
   L-Arginine + Taurine <=> Ornithine + Taurocyamine  (cytosol_0)
   Genes: kb|g.210635.CDS.4574 or kb|g.210635.CDS.3529 or kb|g.210635.CDS.4874 or kb|g.210635.CDS.4751

Genes: kb|g.210635.CDS.4551, kb|g.210635.CDS.4574, kb|g.210635.CDS.3529, kb|g.210635.CDS.4874, kb|g.210635.CDS.4751, kb|g.210635.CDS.5106